EMBL GEMs Bifidobacterium breve DSM 20213 JCM 1192: Cell Envelope Biosynthesis
Organism: Bifidobacterium breve DSM 20213 JCM 1192
47 reactions and 26 genes.
The model file names no subsystems; reactions are grouped by the subsystem or pathway that their identifiers have in BiGG, VMH, KEGG or MetaCyc, so a group may be only a fragment of its pathway.

1. D-alanine-D-alanine ligase (reversible), EC 6.3.2.4
   2 D-Alanine + ATP ⇌ ADP + D-Alanyl-D-alanine + H+ + Phosphate  (cytosol)
   Genes: BBBR_RS01435 [WP_032738127_1]

2. UDP-N-acetylmuramoyl-L-alanyl-D-glutamyl-meso-2,6-diaminopimeloyl-D-alanyl-D-alanine synthetase, EC 6.3.2.10
   D-Alanyl-D-alanine + ATP + UDP-N-acetylmuramoyl-L-alanyl-D-gamma-glutamyl-meso-2,6-diaminopimelate → ADP + H+ + Phosphate + UDP-N-acetylmuramoyl-L-alanyl-D-glutamyl-meso-2,6-diaminopimeloyl-D-alanyl-D-alanine  (cytosol)
   Genes: BBBR_RS06695 [WP_003830453_1]

3. Phospho-N-acetylmuramoyl-pentapeptide-transferase (meso-2,6-diaminopimelate), EC 2.7.8.13
   Undecaprenyl phosphate + UDP-N-acetylmuramoyl-L-alanyl-D-glutamyl-meso-2,6-diaminopimeloyl-D-alanyl-D-alanine → Undecaprenyl-diphospho-N-acetylmuramoyl-L-alanyl-D-glutamyl-meso-2,6-diaminopimeloyl-D-alanyl-D-alanine + UMP  (cytosol)
   Genes: mraY [WP_014483592_1]

4. UDP-N-acetylglucosamine-N-acetylmuramyl-(pentapeptide)pyrophosphoryl-undecaprenol N-acetylglucosamine transferase, EC 2.4.1.227
   UDP-N-acetyl-D-glucosamine + Undecaprenyl-diphospho-N-acetylmuramoyl-L-alanyl-D-glutamyl-meso-2,6-diaminopimeloyl-D-alanyl-D-alanine → H+ + Undecaprenyl-diphospho-N-acetylmuramoyl-(N-acetylglucosamine)-L-ala-D-glu-meso-2,6-diaminopimeloyl-D-ala-D-ala + UDP  (cytosol)
   Genes: BBBR_RS06675 [WP_003830459_1]

5. PBP substrate translocator
   Undecaprenyl-diphospho-N-acetylmuramoyl-(N-acetylglucosamine)-L-ala-D-glu-meso-2,6-diaminopimeloyl-D-ala-D-ala [cytosol] ⇌ Undecaprenyl-diphospho-N-acetylmuramoyl-(N-acetylglucosamine)-L-ala-D-glu-meso-2,6-diaminopimeloyl-D-ala-D-ala [extracellular space]
   Genes: BBBR_RS05005 [WP_025299835_1]

6. Murein polymerizing transglycosylase 2 (three linked units)
   Two linked disacharide pentapeptide murein units (uncrosslinked, middle of chain) + Undecaprenyl-diphospho-N-acetylmuramoyl-(N-acetylglucosamine)-L-ala-D-glu-meso-2,6-diaminopimeloyl-D-ala-D-ala → H+ + Three linked disacharide pentapeptide murein units (uncrosslinked, middle of chain) + Undecaprenyl diphosphate  (extracellular space)
   Genes: BBBR_RS00775 [WP_032738119_1]

7. Murein crosslinking transpeptidase 1A:(A2pm->D-ala) (periplasm)
   Three linked disacharide pentapeptide murein units (uncrosslinked, middle of chain) → 2 D-Alanine + Three disacharide linked murein units (pentapeptide crosslinked tetrapeptide (A2pm->D-ala) tetrapeptide corsslinked tetrapeptide (A2pm->D-ala)) (middle of chain)  (extracellular space)
   Genes: BBBR_RS00775 [WP_032738119_1]

8. Murein polymerizing transglycosylase
   2 Undecaprenyl-diphospho-N-acetylmuramoyl-(N-acetylglucosamine)-L-ala-D-glu-meso-2,6-diaminopimeloyl-D-ala-D-ala → 2 H+ + Two linked disacharide pentapeptide murein units (uncrosslinked, middle of chain) + 2 Undecaprenyl diphosphate  (extracellular space)
   Genes: BBBR_RS00775 [WP_032738119_1]

9. Murein crosslinking transpeptidase 1A:(A2pm->D-ala) (periplasm)
   Two linked disacharide pentapeptide murein units (uncrosslinked, middle of chain) → D-Alanine + Two disacharide linked murein units, pentapeptide crosslinked tetrapeptide (A2pm->D-ala) (middle of chain)  (extracellular space)
   Genes: BBBR_RS00775 [WP_032738119_1]

10. Murein crosslinking transpeptidase 1B:(A2pm->A2pm) (periplasm)
   Two linked disacharide pentapeptide murein units (uncrosslinked, middle of chain) → D-Alanyl-D-alanine + Two disacharide linked murein units, pentapeptide corsslinked tripeptide (A2pm->A2pm) (middle of chain)  (extracellular space)
   Genes: BBBR_RS00775 [WP_032738119_1]

11. Fatty-acid-CoA thioesterase (decanoate), EC 3.1.2.2
   Decanoyl-CoA (n-C10:0CoA) + H2O → CoA + Decanoate (n-C10:0) + H+  (cytosol)
   Genes: BBBR_RS07775 [WP_003830060_1]

12. Fatty-acid-CoA thioesterase (hexadecanoate), EC 3.1.2.22
   H2O + Palmitoyl-CoA (n-C16:0CoA) → CoA + H+ + Hexadecanoate (n-C16:0)  (cytosol)
   Genes: BBBR_RS07775 [WP_003830060_1]

13. Acyl-[acyl-carrier-protein] synthetase  (n-C16:0), EC 6.2.1.20
   Acyl carrier protein + ATP + Hexadecanoate (n-C16:0) → AMP + Palmitoyl-ACP (n-C16:0ACP) + Diphosphate  (cytosol)

14. Fatty-acid-CoA thioesterase (hexanoate)
   H2O + Hexanoyl-CoA (n-C6:0CoA) → CoA + H+ + Hexanoate (n-C6:0)  (cytosol)
   Genes: BBBR_RS07775 [WP_003830060_1]

15. Fatty-acid-CoA thioesterase (octanoate)
   H2O + Octanoyl-CoA (n-C8:0CoA) → CoA + H+ + Octanoate (n-C8:0)  (cytosol)
   Genes: BBBR_RS07775 [WP_003830060_1]

16. Fatty-acid-CoA ligase (dodecanoate transport via vectoral Co-A coupling)
   ATP [cytosol] + CoA [cytosol] + Dodecanoate (n-C12:0) [periplasm] + H+ [periplasm] → AMP [cytosol] + Dodecanoyl-CoA (n-C12:0CoA) [cytosol] + H+ [cytosol] + Diphosphate [cytosol]

17. Fatty-acid-CoA ligase (tetradecanoate transport via vectoral Co-A coupling)
   ATP [cytosol] + CoA [cytosol] + H+ [periplasm] + Tetradecanoate (n-C14:0) [periplasm] → AMP [cytosol] + H+ [cytosol] + Diphosphate [cytosol] + Tetradecanoyl-CoA (n-C14:0CoA) [cytosol]

18. Fatty-acid-CoA thioesterase (tetradecanoate), EC 3.1.2.2
   H2O + Tetradecanoyl-CoA (n-C14:0CoA) → CoA + H+ + Tetradecanoate (n-C14:0)  (cytosol)
   Genes: BBBR_RS07775 [WP_003830060_1]

19. Fatty-acid-CoA ligase (tetradecenoate transport via vectoral Co-A coupling)
   ATP [cytosol] + CoA [cytosol] + H+ [periplasm] + Tetradecenoate (n-C14:1) [periplasm] → AMP [cytosol] + H+ [cytosol] + Diphosphate [cytosol] + Tetradecenoyl-CoA (n-C14:1CoA) [cytosol]

20. Fatty-acid-CoA thioesterase (tetradecenoate)
   H2O + Tetradecenoyl-CoA (n-C14:1CoA) → CoA + H+ + Tetradecenoate (n-C14:1)  (cytosol)
   Genes: BBBR_RS07775 [WP_003830060_1]

21. Fatty-acid-CoA ligase (hexadecenoate transport via vectoral Co-A coupling)
   ATP [cytosol] + CoA [cytosol] + H+ [periplasm] + Hexadecenoate (n-C16:1) [periplasm] → AMP [cytosol] + H+ [cytosol] + Hexadecenoyl-CoA (n-C16:1CoA) [cytosol] + Diphosphate [cytosol]

22. Fatty-acid-CoA thioesterase (hexadecenoate)
   H2O + Hexadecenoyl-CoA (n-C16:1CoA) → CoA + H+ + Hexadecenoate (n-C16:1)  (cytosol)
   Genes: BBBR_RS07775 [WP_003830060_1]

23. Fatty-acid-CoA ligase (octadecenoate transport via vectoral Co-A coupling)
   ATP [cytosol] + CoA [cytosol] + H+ [periplasm] + Octadecenoate (n-C18:1) [periplasm] → AMP [cytosol] + H+ [cytosol] + Octadecenoyl-CoA (n-C18:1CoA) [cytosol] + Diphosphate [cytosol]

24. Fatty-acid-CoA thioesterase (octadecenoate)
   H2O + Octadecenoyl-CoA (n-C18:1CoA) → CoA + H+ + Octadecenoate (n-C18:1)  (cytosol)
   Genes: BBBR_RS07775 [WP_003830060_1]

25. Glucosamine-1-phosphate N-acetyltransferase, EC 2.3.1.157
   Acetyl-CoA + D-Glucosamine 1-phosphate → N-Acetyl-D-glucosamine 1-phosphate + CoA + H+  (cytosol)
   Genes: glmU [WP_003829004_1]

26. UDP-N-acetylglucosamine diphosphorylase, EC 2.7.7.23
   N-Acetyl-D-glucosamine 1-phosphate + H+ + UTP → Diphosphate + UDP-N-acetyl-D-glucosamine  (cytosol)
   Genes: glmU [WP_003829004_1]

27. UDP-N-acetylglucosamine 1-carboxyvinyltransferase, EC 2.5.1.7
   Phosphoenolpyruvate + UDP-N-acetyl-D-glucosamine → Phosphate + UDP-N-acetyl-3-O-(1-carboxyvinyl)-D-glucosamine  (cytosol)
   Genes: murA [WP_003829734_1]

28. UDP-N-acetylenolpyruvoylglucosamine reductase, EC 1.3.1.98
   H+ + NADPH + UDP-N-acetyl-3-O-(1-carboxyvinyl)-D-glucosamine → NADP+ + UDP-N-acetylmuramate  (cytosol)
   Genes: BBBR_RS08520 [WP_003829847_1]

29. UDP-N-acetylmuramoyl-L-alanine synthetase, EC 6.3.2.8
   L-Alanine + ATP + UDP-N-acetylmuramate → ADP + H+ + Phosphate + UDP-N-acetylmuramoyl-L-alanine  (cytosol)
   Genes: murC [WP_003830460_1]

30. UDP-N-acetylmuramoyl-L-alanyl-D-glutamate synthetase, EC 6.3.2.9
   ATP + D-Glutamate + UDP-N-acetylmuramoyl-L-alanine → ADP + H+ + Phosphate + UDP-N-acetylmuramoyl-L-alanyl-D-glutamate  (cytosol)
   Genes: murD [WP_003830457_1]

31. UDP-N-acetylmuramoyl-L-alanyl-D-glutamyl-meso-2,6-diaminopimelate synthetase, EC 6.3.2.13
   Meso-2,6-Diaminoheptanedioate + ATP + UDP-N-acetylmuramoyl-L-alanyl-D-glutamate → ADP + H+ + Phosphate + UDP-N-acetylmuramoyl-L-alanyl-D-gamma-glutamyl-meso-2,6-diaminopimelate  (cytosol)
   Genes: BBBR_RS06290 [WP_003830586_1] or BBBR_RS01030 [WP_014483384_1]

32. Alpha-D-glucose cytidylyltransferase, EC 2.7.7.33
   CTP + D-Glucose 1-phosphate + H+ ⇌ Diphosphate + CDP-glucose  (cytosol)

33. CDP glucose 4 6 dehydratase, EC 4.2.1.45
   CDP-glucose → H2O + CDP-4-dehydro-6-deoxy-D-glucose  (cytosol)

34. CDP 4 dehydro 6 deoxyglucose reductase
   H+ + NADH + CDP-4-dehydro-6-deoxy-D-glucose → H2O + NAD+ + CDP-4-dehydro-3-6-dideoxy-D-glucose  (cytosol)

35. CDP abequose synthase
   H+ + NADH + CDP-4-dehydro-3-6-dideoxy-D-glucose → NAD+ + CDP-abequose  (cytosol)

36. Glucose-1-phosphate thymidylyltransferase, EC 2.7.7.24
   DTTP + D-Glucose 1-phosphate + H+ → DTDPglucose + Diphosphate  (cytosol)
   Genes: rfbA [WP_003829653_1] or BBBR_RS09235 [WP_003829655_1]

37. DTDPglucose 4,6-dehydratase, EC 4.2.1.46
   DTDPglucose → DTDP-4-dehydro-6-deoxy-D-glucose + H2O  (cytosol)
   Genes: rfbB [WP_003829651_1] or BBBR_RS09230 [WP_003829656_1]

38. DTDP-4-dehydrorhamnose 3,5-epimerase, EC 5.1.3.13
   DTDP-4-dehydro-6-deoxy-D-glucose → DTDP-4-dehydro-6-deoxy-L-mannose  (cytosol)

39. DTDP-4-dehydrorhamnose reductase, EC 1.1.1.133
   DTDP-4-dehydro-6-deoxy-L-mannose + H+ + NADPH → DTDP-L-rhamnose + NADP+  (cytosol)
   Genes: BBBR_RS09245 [WP_003829652_1]

40. UTP-glucose-1-phosphate uridylyltransferase (irreversible), EC 2.7.7.9
   D-Glucose 1-phosphate + H+ + UTP → Diphosphate + UDPglucose  (cytosol)
   Genes: BBBR_RS04945 [WP_003829373_1]

41. Glutamine-fructose-6-phosphate transaminase, EC 2.6.1.16
   D-Fructose 6-phosphate + L-Glutamine → D-Glucosamine 6-phosphate + L-Glutamate  (cytosol)
   Genes: glmS [WP_003828486_1]

42. Phosphoglucosamine mutase, EC 5.4.2.10
   D-Glucosamine 1-phosphate ⇌ D-Glucosamine 6-phosphate  (cytosol)
   Genes: pgm [WP_003829934_1] or glmM [WP_032738150_1]

43. Glutamate racemase, EC 5.1.1.3
   D-Glutamate ⇌ L-Glutamate  (cytosol)
   Genes: murI [WP_003828719_1]

44. Mannose-1-phosphate guanylyltransferase (GDP), EC 2.7.7.22
   GDP + H+ + D-Mannose 1-phosphate → GDP-D-mannose + Phosphate  (cytosol)

45. Myo-inositol 1-phosphatase, EC 3.1.3.25
   H2O + 1D-myo-Inositol 1-phosphate → Myo-Inositol + Phosphate  (cytosol)
   Genes: BBBR_RS07290 [WP_014483529_1]

46. O-antigen Acetyl-Transferase
   Acetyl-CoA + Undecaprenyl diphosphate galactose-rhamnose-mannose-abequose → CoA + Undecaprenyl diphosphate galactose-rhamnose-mannose-abequose-acetyl  (cytosol)

47. Undecaprenyl-diphosphatase
   H2O + Undecaprenyl diphosphate → H+ + Phosphate + Undecaprenyl phosphate  (cytosol)
   Genes: BBBR_RS04825 [WP_003829353_1]